One subsystem of BiGGr 562_46747, a genome-scale metabolic model of Escherichia coli (genome 562.46747): 4 reactions and 6 genes.
The model file names no subsystems; reactions are grouped by the subsystem or pathway that their identifiers have in BiGG, VMH, KEGG or MetaCyc, so a group may be only a fragment of its pathway.

- L-glutamine + H2O => L-glutamate(1-) + ammonium in the periplasm. glutaminase (EC 1.4.1.13, 1.4.7.1, 3.5.1.2), encoded by ELIBEJHI_00852.
- L-glutamate(1-) + hydron => gamma-aminobutyric acid + CO2 in the cytosol. Glutamate Decarboxylase (EC 4.1.1.15), encoded by ELIBEJHI_00283 or ELIBEJHI_02611.
- 2-oxoglutarate(2-) + L-glutamine + hydron + NADPH(4-) => 2 L-glutamate(1-) + NADP(3-) in the cytosol. glutamate synthase (NADPH) (EC 1.4.1.13), encoded by ELIBEJHI_00600 and ELIBEJHI_00601.
- ATP(4-) + L-glutamate(1-) + ammonium => ADP(3-) + L-glutamine + hydron + phosphate in the cytosol. glutamine synthetase (EC 6.3.1.2), encoded by ELIBEJHI_05297.

Genes: ELIBEJHI_00283, ELIBEJHI_02611, ELIBEJHI_00852, ELIBEJHI_00600, ELIBEJHI_00601, ELIBEJHI_05297

Subsystem: Glutamate metabolism